Miscellaneous in Helicobacter pylori Hp H 6
Subsystem of AGORA2 Helicobacter pylori Hp H 6, a genome-scale metabolic model of Helicobacter pylori Hp H 6, version 2.01. It holds 11 reactions and 20 genes.
Reactions are grouped by the subsystem they have in other AGORA2 strains.

reaction | equation | compartment | EC | gene rule | PMID
Amide hydrolase | Amide + Water ⇌ R total + Ammonium | cytoplasm | - | AYS12_RS04060 | -
cyclic 2,3-diphosphoglycerate synthase | 2,3-bisphosphonato-D-glycerate(5-) + ATP + proton ⇌ ADP + Cyclic 2,3-bisphospho-D-glycerate + hydrogenphosphate | cytoplasm | - | AYS12_RS02545 | -
D-Glyceraldehyde 3-phosphate phosphatase | L-arginine + Glyceraldehyde 3-phosphate ⇌ proton + L-N2-(2-Carboxyethyl)arginine + hydrogenphosphate | cytoplasm | - | AYS12_RS03535 or WP_000346479.1 | -
Carboxylic Acid Dissociation | Carbon dioxide + Water ⇌ proton + Bicarbonate | cytoplasm | 4.2.1.1 | AYS12_RS06310 or AYS12_RS00430 or WP_001882289.1 or WP_000642965.1 or WP_000650167.1 | -
S-Adenosyl-L-Methionine:tRNA Guanine N7-Methyltransferase; | tRNA-Containing-N7-Methylguanine + S-Adenosyl-L-homocysteine + proton ⇌ tRNA-Guanine + S-Adenosyl-L-methionine | cytoplasm | 2.1.1.33 | WP_001106910.1 or WP_000278650.1 or WP_025445223.1 | -
Aminoacyl-tRNA Aminoacylhydrolase | N-Substituted-Aminoacyl-tRNA + Water → N-Substituted-Amino-Acid + tRNA | cytoplasm | 3.1.1.29 | AYS12_RS02795 | -
alcohol:NAD+ oxidoreductase | 2-Hydroxymethylnaphthalene + Nicotinamide adenine dinucleotide ⇌ 2-Naphthaldehyde + proton + Nicotinamide adenine dinucleotide - reduced | cytoplasm | - | AYS12_RS05880 or AYS12_RS07905 | -
alcohol:NAD+ oxidoreductase | 1-Hydroxymethylnaphthalene + Nicotinamide adenine dinucleotide ⇌ 1-Naphthaldehyde + proton + Nicotinamide adenine dinucleotide - reduced | cytoplasm | - | AYS12_RS05880 or AYS12_RS07905 | -
primary_alcohol:NAD+ oxidoreductase | Primary alcohol + Nicotinamide adenine dinucleotide ⇌ Aldehyde + proton + Nicotinamide adenine dinucleotide - reduced | cytoplasm | - | AYS12_RS07905 or AYS12_RS05880 | -
Peroxidase (Multiple Substrates) | Hydrogen peroxide + methanol → formaldehyde + 2 Water | cytoplasm | 1.11.1.21, 1.11.1.6, 1.11.1.7 | AYS12_RS02720 or AYS12_RS04700 or WP_000719560.1 or WP_000247347.1 or WP_000961639.1 | -
Secondary_alcohol:NAD+ oxidoreductase | Secondary alcohol + Nicotinamide adenine dinucleotide ⇌ proton + Ketone + Nicotinamide adenine dinucleotide - reduced | cytoplasm | - | AYS12_RS07905 or AYS12_RS05880 | -